Pathway: Carbon fixation in photosynthetic organisms - Rickettsia rickettsii Sheila Smith
KEGG pathway rri00710
Organism: Rickettsia rickettsii Sheila Smith (Prokaryotes > Bacteria > Alphaproteobacteria > Rickettsia)
The steps and any description are KEGG's general ones. This genome's genes are matched to them by orthology.
Class: Metabolism > Energy metabolism

CAM (Crassulacean acid metabolism), light (module M00169, complete in this genome)
(1) (S)-Malate <=> Pyruvate + CO2. (S)-Malate + NADP+ <=> Pyruvate + CO2 + NADPH + H+ (R00216, EC 1.1.1.40). Catalysed by malate dehydrogenase (oxaloacetate-decarboxylating)(NADP+): A1G_02875.
(2) Pyruvate => Phosphoenolpyruvate. ATP + Pyruvate + Orthophosphate <=> AMP + Phosphoenolpyruvate + Diphosphate (R00206, EC 2.7.9.1). Catalysed by pyruvate, orthophosphate dikinase: A1G_03840.

Further reactions
  D-Ribose 5-phosphate <=> D-Ribulose 5-phosphate (R01056, EC 5.3.1.6). Catalysed by ribose 5-phosphate isomerase B: A1G_02295.
  Oxaloacetate => (S)-Malate. (S)-Malate + NAD+ <=> Oxaloacetate + NADH + H+ (R00342, EC 1.1.1.37). Catalysed by malate dehydrogenase: A1G_02950.

Modules complete in this genome
  CAM (Crassulacean acid metabolism), light (M00169)
